Cardiolipin Biosynthesis CL(i-12:0/i-15:0/22:0/23:0) (PW536334)

Organism: Mus musculus
Category: Metabolic
Propagated by homology from PW412473

Description
Cardiolipin (CL) is an important component of the inner mitochondrial membrane where it constitutes about 20% of the total lipid composition. It is essential for the optimal function of numerous enzymes that are involved in mitochondrial energy metabolism (Wikipedia). Cardiolipin biosynthesis occurs mainly in the mitochondria, but there also exists an alternative synthesis route for CDP-diacylglycerol that takes place in the endoplasmic reticulum. This second route may supplement this pathway. All membrane-localized enzymes are coloured dark green in the image. First, dihydroxyacetone phosphate (or glycerone phosphate) from glycolysis is used by the cytosolic enzyme glycerol-3-phosphate dehydrogenase [NAD(+)] to synthesize sn-glycerol 3-phosphate. Second, the mitochondrial outer membrane enzyme glycerol-3-phosphate acyltransferase esterifies an acyl-group to the sn-1 position of sn-glycerol 3-phosphate to form 1-acyl-sn-glycerol 3-phosphate (lysophosphatidic acid or LPA). Third, the enzyme 1-acyl-sn-glycerol-3-phosphate acyltransferase converts LPA into phosphatidic acid (PA or 1,2-diacyl-sn-glycerol 3-phosphate) by esterifying an acyl-group to the sn-2 position of the glycerol backbone. PA is then transferred to the inner mitochondrial membrane to continue cardiolipin synthesis. Fourth, magnesium-dependent phosphatidate cytidylyltransferase catalyzes the conversion of PA into CDP-diacylglycerol. Fifth, CDP-diacylglycerol--glycerol-3-phosphate 3-phosphatidyltransferase synthesizes phosphatidylglycerophosphate (PGP). Sixth, phosphatidylglycerophosphatase and protein-tyrosine phosphatase dephosphorylates PGP to form phosphatidylglycerol (PG). Last, cardiolipin synthase catalyzes the synthesis of cardiolipin by transferring a phosphatidyl group from a second CDP-diacylglycerol to PG. It requires a divalent metal cation cofactor.

Reactions among these elements
1. Dihydroxyacetone phosphate + NADH => Glycerol 3-phosphate + NAD; catalyst: Glycerol-3-phosphate dehydrogenase [NAD(+)], cytoplasmic (Gpd1)
2. Isododecanoyl-CoA + Glycerol 3-phosphate => Coenzyme A + LysoPA(i-12:0/0:0); catalyst: Glycerol-3-phosphate acyltransferase
3. LysoPA(i-12:0/0:0) + Isopentadecanoyl-CoA => PA(i-12:0/i-15:0) + Coenzyme A; catalyst: 1-Acyl-sn-glycerol-3-phosphate acyltransferase epsilon
4. Cytidine triphosphate + PA(i-12:0/i-15:0) => Pyrophosphate + CDP-DG(i-12:0/i-15:0); catalyst: Phosphatidate cytidylyltransferase 2
5. CDP-DG(i-12:0/i-15:0) + Glycerol 3-phosphate => PGP(i-12:0/i-15:0) + Cytidine monophosphate; catalyst: CDP-diacylglycerol--glycerol-3-phosphate 3-phosphatidyltransferase, mitochondrial

Proteins
Glycerol-3-phosphate dehydrogenase [NAD(+)], cytoplasmic (Gpd1, P13707); Glycerol-3-phosphate dehydrogenase [NAD(+)], cytoplasmic (Gpd1, Q5DTS5); 1-Acyl-sn-glycerol-3-phosphate acyltransferase epsilon (Agpat5, Q9D1E8); 1-acyl-sn-glycerol-3-phosphate acyltransferase epsilon (Agpat5, Q8CGN6); Phosphatidate cytidylyltransferase 2 (Cds2, Q99L43); Phosphatidate cytidylyltransferase 2 (Cds2, Q6NSU1); CDP-diacylglycerol--glycerol-3-phosphate 3-phosphatidyltransferase, mitochondrial (Pgs1, Q8BHF7); CDP-diacylglycerol--glycerol-3-phosphate 3-phosphatidyltransferase, mitochondrial (Pgs1, Q8R4R7); Phosphatidylglycerophosphatase and protein-tyrosine phosphatase 1 (Ptpmt1, Q66GT5); Phosphatidylglycerophosphatase and protein-tyrosine phosphatase 1 (Ptpmt1, Q9D622); Glycerol-3-phosphate acyltransferase; Cardiolipin synthase

Genes in the diagram
Gpam, Crls1

Metabolites
CDP-DG(i-12:0/i-15:0); Coenzyme A; Cytidine monophosphate; Cytidine triphosphate; Dihydroxyacetone phosphate; Glycerol 3-phosphate; Hydrogen Ion; Isododecanoyl-CoA; Isopentadecanoyl-CoA; LysoPA(i-12:0/0:0); NAD; NADH; PA(i-12:0/i-15:0); PG(16:0/16:0); PGP(i-12:0/i-15:0); Phosphate; Pyrophosphate; Water